AGORA2 Pseudomonas aeruginosa PA14: Pentose phosphate pathway
Organism: Pseudomonas aeruginosa PA14
24 reactions and 26 genes.
Reactions are grouped by the subsystem they have in other AGORA2 strains.

1. 5-dehydro-D-gluconate reductase, EC 1.1.1.69
   5-Dehydro-D-gluconate + H+ + NADPH ⇌ D-gluconate + NADP+  (cytoplasm)
   Genes: CIA_RS17395

2. gluconate 2-dehydrogenase (acceptor), EC 1.1.99.3
   FAD + D-gluconate → 2-Dehydro-D-gluconate + FADH2  (cytoplasm)
   Genes: CIA_RS17635 or CIA_RS17630 or CIA_RS17640

3. D-gluconate:NAPD oxidoreductase, EC 1.1.1.215
   D-gluconate + NADP+ ⇌ 2-Dehydro-D-gluconate + H+ + NADPH  (cytoplasm)
   Genes: WP_003139440.1

4. D-Glucono-1,5-lactone lactonohydrolase, EC 3.1.1.17
   Gluconolactone + H2O ⇌ D-gluconate + H+  (cytoplasm)
   Genes: WP_003109273.1

5. gluconokinase, EC 2.7.1.12
   ATP + D-gluconate → 6-Phospho-D-gluconate + ADP + H+  (cytoplasm)
   Genes: WP_003139362.1 or CIA_RS17900 or CIA_RS17900 or WP_003139362.1

6. 6-phosphogluconate dehydratase, EC 4.2.1.12
   6-Phospho-D-gluconate → 2-Dehydro-3-deoxy-D-gluconate 6-phosphate + H2O  (cytoplasm)
   Genes: 652611.13.3242_2.peg

7. 2-dehydro-3-deoxy-phosphogluconate aldolase, EC 4.1.2.14
   2-Dehydro-3-deoxy-D-gluconate 6-phosphate → Glyceraldehyde 3-phosphate + Pyruvate  (cytoplasm)

8. Transaldolase, EC 2.2.1.2
   Glyceraldehyde 3-phosphate + Sedoheptulose 7-phosphate ⇌ D-Erythrose 4-phosphate + D-Fructose 6-phosphate  (cytoplasm)
   Genes: 652611.13.2834_41.peg

9. Sedoheptulose 1,7-bisphosphate D-glyceraldehyde-3-phosphate-lyase, EC 4.1.2.13
   Sedoheptulose 1,7-bisphosphate ⇌ Dihydroxyacetone phosphate + D-Erythrose 4-phosphate  (cytoplasm)
   Genes: CIA_RS28905

10. Transketolase, EC 2.2.1.1
   D-Erythrose 4-phosphate + D-xylulose 5-phosphate(2-) ⇌ D-Fructose 6-phosphate + Glyceraldehyde 3-phosphate  (cytoplasm)
   Genes: 652611.13.4526_42.peg

11. D-xylulose-5-phosphate:thiamin diphosphate glycolaldehydetransferase
   H+ + Thiamine diphosphate + D-xylulose 5-phosphate(2-) ⇌ alpha,beta-Dihydroxyethyl-ThDP + Glyceraldehyde 3-phosphate  (cytoplasm)
   Genes: WP_003102816.1

12. Transketolase, EC 2.2.1.1
   alpha-D-Ribose 5-phosphate + D-xylulose 5-phosphate(2-) ⇌ Glyceraldehyde 3-phosphate + Sedoheptulose 7-phosphate  (cytoplasm)
   Genes: 652611.13.4526_42.peg

13. Deoxyribokinase, EC 2.7.1.15
   ATP + 2-deoxy-D-ribose → 2-deoxy-D-ribose 5-phosphate(2-) + ADP + H+  (cytoplasm)
   Genes: CIA_RS16075 or WP_003088307.1

14. beta-D-Glucose-6-phosphateNADP+ 1-oxoreductase, EC 1.1.1.49
   beta-D-glucose 6-phosphate + NADP+ ⇌ 6-phospho-D-glucono-1,5-lactone + H+ + NADPH  (cytoplasm)
   Genes: 652611.13.3228_46.peg

15. 6-Phosphogluconolactonase, EC 3.1.1.31
   6-phospho-D-glucono-1,5-lactone + H2O → 6-Phospho-D-gluconate + H+  (cytoplasm)
   Genes: 652611.13.3227_31.peg

16. glucose 6-phosphate dehydrogenase
   D-Glucose 6-phosphate + NADP+ → 6-phospho-D-glucono-1,5-lactone + H+ + NADPH  (cytoplasm)
   Genes: 652611.13.3228_46.peg

17. Glucose dehydrogenase (ubiquinone-8 as acceptor), periplasmatic
   D-glucose [periplasm] + H2O [periplasm] + Ubiquinone-8 [cytoplasm] → D-gluconate [periplasm] + H+ [periplasm] + Ubiquinol-8 [cytoplasm]

18. beta-D-Glucose:quinone 1-oxoreductase (menaquinone)
   beta D-glucose + Menaquinone 8 ⇌ Gluconolactone + Menaquinol 8  (cytoplasm)
   Genes: 652611.13.2238_17.peg

19. beta-D-Glucose:quinone 1-oxoreductase (ubiquinone), irreversible
   beta D-glucose + Ubiquinone-8 → Gluconolactone + Ubiquinol-8  (cytoplasm)
   Genes: 652611.13.2238_17.peg

20. Ribokinase, EC 2.7.1.15
   ATP + D-ribose → ADP + H+ + alpha-D-Ribose 5-phosphate  (cytoplasm)
   Genes: CIA_RS16075 or WP_003088307.1

21. Phosphoribosylpyrophosphate Synthetase, EC 2.7.6.1
   ATP + alpha-D-Ribose 5-phosphate ⇌ AMP + H+ + 5-Phospho-alpha-D-ribose 1-diphosphate  (cytoplasm)
   Genes: WP_003099281.1 or CIA_RS06950

22. Ribulose 5-Phosphate 3-Epimerase, EC 5.1.3.1
   D-ribulose 5-phosphate(2-) ⇌ D-xylulose 5-phosphate(2-)  (cytoplasm)
   Genes: WP_003085122.1 or CIA_RS28640 or CIA_RS33805 or WP_003096184.1

23. D-Xylulose 5-phosphate D-glyceraldehyde-3-phosphate-lyase, EC 4.1.2.22
   phosphate + D-xylulose 5-phosphate(2-) → Acetyl phosphate + Glyceraldehyde 3-phosphate + H2O  (cytoplasm)
   Genes: CIA_RS24805

24. Xylulokinase, EC 2.7.1.17
   ATP + D-xylulose → ADP + H+ + D-xylulose 5-phosphate(2-)  (cytoplasm)
   Genes: CIA_RS17990